Porphyrin metabolism - Vibrio sp. dhg
KEGG pathway vid00860
Organism: Vibrio sp. dhg (Prokaryotes > Bacteria > other Gammaproteobacteria > Vibrio)
Genes are placed on KEGG's reference pathway by orthology. The organism may not use every step.
Only part of this genome's gene assignments is listed here.
Class: Metabolism > Metabolism of cofactors and vitamins

[Heme biosynthesis, plants and bacteria, glutamate => heme (module M00121, complete in this genome)]
1) L-Glutamate => L-Glutamyl-tRNA(Glu). tRNA(Glu) + L-Glutamate + ATP <=> L-Glutamyl-tRNA(Glu) + Diphosphate + AMP (R05578, EC 6.1.1.17). Catalysed by glutamyl-tRNA synthetase: DBX26_03725.
2) L-Glutamyl-tRNA(Glu) => (S)-4-Amino-5-oxopentanoate. L-Glutamyl-tRNA(Glu) + NADPH + H+ <=> (S)-4-Amino-5-oxopentanoate + tRNA(Glu) + NADP+ (R04109, EC 1.2.1.70). Catalysed by glutamyl-tRNA reductase: DBX26_03645.
3) (S)-4-Amino-5-oxopentanoate => 5-Aminolevulinate. 5-Aminolevulinate <=> (S)-4-Amino-5-oxopentanoate (R02272, EC 5.4.3.8). Catalysed by glutamate-1-semialdehyde 2,1-aminomutase: hemL (DBX26_12070).
4) 5-Aminolevulinate => Porphobilinogen. 2 5-Aminolevulinate <=> Porphobilinogen + 2 H2O (R00036, EC 4.2.1.24). Catalysed by porphobilinogen synthase: DBX26_00275.
5) Porphobilinogen => Hydroxymethylbilane. 4 Porphobilinogen + H2O <=> Hydroxymethylbilane + 4 Ammonia (R00084, EC 2.5.1.61). Catalysed by hydroxymethylbilane synthase: DBX26_14910.
6) Hydroxymethylbilane => Uroporphyrinogen III. Hydroxymethylbilane <=> Uroporphyrinogen III + H2O (R03165, EC 4.2.1.75). Catalysed by uroporphyrinogen-III synthase: DBX26_14915.
7) Uroporphyrinogen III => Coproporphyrinogen III. Uroporphyrinogen III <=> Coproporphyrinogen III + 4 CO2 (R03197, EC 4.1.1.37). Catalysed by uroporphyrinogen decarboxylase: DBX26_14500.
8) Coproporphyrinogen III => Protoporphyrinogen IX. Coproporphyrinogen III + Oxygen <=> Protoporphyrinogen IX + 2 CO2 + 2 H2O (R03220, EC 1.3.3.3). Catalysed by coproporphyrinogen III oxidase: DBX26_15190. Alternatively: Coproporphyrinogen III + 2 S-Adenosyl-L-methionine <=> Protoporphyrinogen IX + 2 CO2 + 2 L-Methionine + 2 5'-Deoxyadenosine (R06895, EC 1.3.98.3). Catalysed by oxygen-independent coproporphyrinogen III oxidase: hemN (DBX26_00325).
9) Protoporphyrinogen IX => Protoporphyrin. Protoporphyrinogen IX + 3 Quinone <=> Protoporphyrin + 3 Hydroquinone (R09489, EC 1.3.5.3). Catalysed by menaquinone-dependent protoporphyrinogen oxidase: DBX26_15565.
10) Protoporphyrin => Heme. Protoporphyrin + Fe2+ <=> Heme + 2 H+ (R00310, EC 4.98.1.1). Catalysed by protoporphyrin/coproporphyrin ferrochelatase: DBX26_03985.

[Cobalamin biosynthesis, cobyrinate a,c-diamide => cobalamin (module M00122, complete in this genome)]
1) Cob(II)yrinate a,c diamide => Adenosyl cobyrinate a,c diamide. 2 ATP + 2 Cob(II)yrinate a,c diamide + [Reduced NADPH---hemoprotein reductase] <=> 2 Triphosphate + 2 Adenosyl cobyrinate a,c diamide + [Oxidized NADPH---hemoprotein reductase] (R12184, EC 2.5.1.17). Catalysed by cob(I)alamin adenosyltransferase: cobO (DBX26_09630).
2) Adenosyl cobyrinate a,c diamide => Adenosyl cobyrinate hexaamide. Adenosyl cobyrinate a,c diamide + 4 L-Glutamine + 4 ATP + 4 H2O <=> Adenosyl cobyrinate hexaamide + 4 L-Glutamate + 4 Orthophosphate + 4 ADP (R05225, EC 6.3.5.10). Catalysed by adenosylcobyric acid synthase: DBX26_16710.
3) Adenosyl cobyrinate hexaamide => Adenosyl cobinamide. ATP + Adenosyl cobyrinate hexaamide + (R)-1-Aminopropan-2-ol <=> ADP + Orthophosphate + Adenosyl cobinamide (R07302, EC 6.3.1.10). Catalysed by adenosylcobinamide-phosphate synthase: DBX26_02220.
4) Adenosyl cobinamide => Adenosyl cobinamide phosphate. Adenosyl cobinamide + ATP <=> Adenosyl cobinamide phosphate + ADP (R05221, EC 2.7.1.156). Catalysed by adenosylcobinamide kinase / adenosylcobinamide-phosphate guanylyltransferase: DBX26_06315. Alternatively: Adenosyl cobinamide + GTP <=> Adenosyl cobinamide phosphate + GDP (R06558, EC 2.7.1.156). Catalysed by adenosylcobinamide kinase / adenosylcobinamide-phosphate guanylyltransferase: DBX26_06315.
- Alternative to steps 3-4: Adenosyl cobyrinate hexaamide => Adenosyl cobinamide phosphate. Adenosyl cobyrinate hexaamide + D-1-Aminopropan-2-ol O-phosphate + ATP <=> Adenosyl cobinamide phosphate + ADP + Orthophosphate (R06529, EC 6.3.1.10). Catalysed by adenosylcobinamide-phosphate synthase: DBX26_02220.
5) Adenosyl cobinamide phosphate => Adenosine-GDP-cobinamide. Adenosyl cobinamide phosphate + GTP <=> Adenosine-GDP-cobinamide + Diphosphate (R05222, EC 2.7.7.62). Catalysed by adenosylcobinamide kinase / adenosylcobinamide-phosphate guanylyltransferase: DBX26_06315.
6) New starting compound: Dimethylbenzimidazole => N1-(5-Phospho-alpha-D-ribosyl)-5,6-dimethylbenzimidazole. Nicotinate D-ribonucleotide + Dimethylbenzimidazole <=> Nicotinate + N1-(5-Phospho-alpha-D-ribosyl)-5,6-dimethylbenzimidazole + H+ (R04148, EC 2.4.2.21). Catalysed by nicotinate-nucleotide--dimethylbenzimidazole phosphoribosyltransferase: cobT (DBX26_06305).
7) N1-(5-Phospho-alpha-D-ribosyl)-5,6-dimethylbenzimidazole => alpha-Ribazole. N1-(5-Phospho-alpha-D-ribosyl)-5,6-dimethylbenzimidazole + H2O <=> alpha-Ribazole + Orthophosphate (R04594, EC 3.1.3.73). Catalysed by alpha-ribazole phosphatase: cobC (DBX26_06320).
8) Adenosine-GDP-cobinamide + alpha-Ribazole => Cobamide coenzyme. Cobamide coenzyme + GMP <=> Adenosine-GDP-cobinamide + alpha-Ribazole (R05223, EC 2.7.8.26). Catalysed by adenosylcobinamide-GDP ribazoletransferase: DBX26_06310.

[Siroheme biosynthesis, glutamyl-tRNA => siroheme (module M00846, partly present)]
1) L-Glutamyl-tRNA(Glu) => (S)-4-Amino-5-oxopentanoate. Reaction R04109 (DBX26_03645), as in step 2 of module M00121.
2) (S)-4-Amino-5-oxopentanoate => 5-Aminolevulinate. Reaction R02272 (hemL), as in step 3 of module M00121.
3) 5-Aminolevulinate => Porphobilinogen. Reaction R00036 (DBX26_00275), as in step 4 of module M00121.
4) Porphobilinogen => Hydroxymethylbilane. Reaction R00084 (DBX26_14910), as in step 5 of module M00121.
5) Hydroxymethylbilane => Uroporphyrinogen III. Reaction R03165 (DBX26_14915), as in step 6 of module M00121.
6) Uroporphyrinogen III => Precorrin 2. 2 S-Adenosyl-L-methionine + Uroporphyrinogen III <=> 2 S-Adenosyl-L-homocysteine + Precorrin 2 (R03194, EC 2.1.1.107). Catalysed by uroporphyrin-III C-methyltransferase: cobA (DBX26_01325), cobA (DBX26_16870), cobA (DBX26_17775); uroporphyrin-III C-methyltransferase: DBX26_14920.
7) Precorrin 2 => Sirohydrochlorin. Precorrin 2 + NAD+ <=> Sirohydrochlorin + NADH + H+ (R03947, EC 1.3.1.76). Catalysed by precorrin-2 dehydrogenase: DBX26_07745.
8) Sirohydrochlorin => Siroheme. Reaction R02864.

[Further reactions]
- Hydrogenobyrinate a,c diamide => Cob(II)yrinate a,c diamide. Hydrogenobyrinate a,c diamide + Cobalt ion + ATP + H2O <=> Cob(II)yrinate a,c diamide + Orthophosphate + ADP + H+ (R05227, EC 6.6.1.2). Catalysed by cobaltochelatase CobS: DBX26_11635, DBX26_24085, DBX26_24740; cobaltochelatase CobT: DBX26_24080.
- Coproporphyrin III => Fe-coproporphyrin III. Fe-coproporphyrin III + 2 H+ <=> Coproporphyrin III + Fe2+ (R11329, EC 4.99.1.9). Catalysed by protoporphyrin/coproporphyrin ferrochelatase: DBX26_03985.
- Cob(I)yrinate a,c diamide => Adenosyl cobyrinate a,c diamide. Cob(I)yrinate a,c diamide + ATP <=> Adenosyl cobyrinate a,c diamide + Triphosphate (R05220, EC 2.5.1.17). Catalysed by cob(I)alamin adenosyltransferase: cobO.
- Uroporphyrinogen I => Coproporphyrinogen I. Uroporphyrinogen I <=> Coproporphyrinogen I + 4 CO2 (R04972, EC 4.1.1.37). Catalysed by uroporphyrinogen decarboxylase: DBX26_14500.
- Fe2+ => Fe3+. Oxygen + 4 Fe2+ + 4 H+ <=> 4 Fe3+ + 2 H2O (R00078, EC 1.16.3.1). Catalysed by bacterioferritin: bfr (DBX26_13795).
- Heme => Heme O. Heme + H2O + trans,trans-Farnesyl diphosphate <=> Heme O + Diphosphate (R07411, EC 2.5.1.141). Catalysed by heme o synthase: DBX26_15880, DBX26_23550.
- Heme O => Heme A. Heme O + H2O + 2 Acceptor <=> Heme A + 2 Reduced acceptor (R07412, EC 1.17.99.9). Catalysed by heme a synthase: DBX26_23545.
- Heme => Biliverdin-IX-delta + Fe2+. Heme + 3 Reduced acceptor + 3 Oxygen <=> Biliverdin-IX-delta + CO + Fe2+ + 3 Acceptor + 3 H2O (R11816, EC 1.14.99.58). Catalysed by heme oxygenase (biliverdin-IX-beta and delta-forming): DBX26_00190, hutZ (DBX26_23105).
- Heme => Biliverdin-IX-beta + Fe2+. Heme + 3 Reduced acceptor + 3 Oxygen <=> Biliverdin-IX-beta + CO + Fe2+ + 3 Acceptor + 3 H2O (R11817, EC 1.14.99.58). Catalysed by heme oxygenase (biliverdin-IX-beta and delta-forming): DBX26_00190, hutZ.
- Cob(I)alamin => Cobamide coenzyme. ATP + Cob(I)alamin <=> Triphosphate + Cobamide coenzyme (R01492, EC 2.5.1.17). Catalysed by cob(I)alamin adenosyltransferase: cobO.
- Cobinamide => Adenosyl cobinamide. ATP + Cobinamide <=> Triphosphate + Adenosyl cobinamide (R07268, EC 2.5.1.17). Catalysed by cob(I)alamin adenosyltransferase: cobO.

[Modules complete in this genome]
- Heme biosynthesis, plants and bacteria, glutamate => heme (M00121)
- Cobalamin biosynthesis, cobyrinate a,c-diamide => cobalamin (M00122)
